One subsystem of KBase model GCF_000014825.1, a genome-scale metabolic model of Rhodopseudomonas palustris BisA53: 21 reactions and 33 genes.
The model file names no subsystems; reactions are grouped by the subsystem or pathway that their identifiers have in BiGG, VMH, KEGG or MetaCyc, so a group may be only a fragment of its pathway.

reaction | equation | compartment | EC | gene rule | PMID
ATP:oxaloacetate carboxy-lyase (transphosphorylating;phosphoenolpyruvate-forming) | ATP + Oxaloacetate → ADP + CO2 + Phosphoenolpyruvate | cytosol | 4.1.1.49 | RPE_RS04120 | -
ATP:pyruvate 2-O-phosphotransferase | ATP + Pyruvate ⇌ ADP + Phosphoenolpyruvate + H+ | cytosol | 2.7.1.40 | RPE_RS20540 | -
2-phospho-D-glycerate hydro-lyase (phosphoenolpyruvate-forming) | 2-Phospho-D-glycerate ⇌ H2O + Phosphoenolpyruvate | cytosol | 4.2.1.11 | RPE_RS13075 | -
(S)-Lactate:NAD+ oxidoreductase | NAD + L-Lactate ⇌ NADH + Pyruvate + H+ | cytosol | 1.1.1.27 | RPE_RS20835 | -
pyruvate:thiamin diphosphate acetaldehydetransferase (decarboxylating) | Pyruvate + TPP + H+ → CO2 + 2-Hydroxyethyl-ThPP | cytosol | 1.2.4.1, 2.2.1.6, 4.1.1.1 | (RPE_RS10980 and RPE_RS10970) or (RPE_RS13110 and RPE_RS13100) | -
2-(alpha-Hydroxyethyl)thiamine diphosphate:lipoamide | Lipoamide + 2-Hydroxyethyl-ThPP ⇌ TPP + S-Acetyldihydrolipoamide | cytosol | 1.2.4.1 | RPE_RS13110 and RPE_RS13100 | -
acetyl-CoA:enzyme N6-(dihydrolipoyl)lysine S-acetyltransferase | Acetyl-CoA + Dihydrolipoamide ⇌ CoA + S-Acetyldihydrolipoamide | cytosol | 2.3.1.12 | RPE_RS13120 | -
glycogen synthase (ADPGlc) | ADPglucose + glycogen(n-1) ⇌ ADP + Glycogen | cytosol | 2.4.1.21 | RPE_RS04025 | -
ATP:beta-D-glucose 6-phosphotransferase | ATP + beta-D-Glucose ⇌ ADP + H+ + beta-D-Glucose 6-phosphate | cytosol | 2.7.1.1, 2.7.1.2 | RPE_RS23070 | -
beta-D-Glucose 6-phosphate ketol-isomerase | beta-D-Glucose 6-phosphate ⇌ D-fructose-6-phosphate | cytosol | 5.3.1.9 | RPE_RS18560 | -
alpha-D-Glucose 6-phosphate ketol-isomerase | D-glucose-6-phosphate ⇌ beta-D-Glucose 6-phosphate | cytosol | 5.1.3.15, 5.3.1.9 | RPE_RS18560 | -
2-Phospho-D-glycerate 2,3-phosphomutase | 2-Phospho-D-glycerate ⇌ 3-Phosphoglycerate | cytosol | 5.4.2.1, 5.4.2.11, 5.4.2.12 | RPE_RS01715 | -
ATP:3-phospho-D-glycerate 1-phosphotransferase | ATP + 3-Phosphoglycerate ⇌ ADP + 1,3-Bisphospho-D-glycerate | cytosol | 2.7.2.3 | RPE_RS23605 | -
D-Glyceraldehyde-3-phosphate:NAD+ oxidoreductase(phosphorylating) | NAD + Phosphate + Glyceraldehyde3-phosphate ⇌ NADH + H+ + 1,3-Bisphospho-D-glycerate | cytosol | 1.2.1.12, 1.2.1.59 | RPE_RS23620 | -
3-Phospho-D-glyceroyl phosphate phosphohydrolase | H2O + 1,3-Bisphospho-D-glycerate → Phosphate + H+ + 3-Phosphoglycerate | cytosol | 3.6.1.7 | RPE_RS17230 | -
D-Glyceraldehyde-3-phosphate:NADP+ oxidoreductase(phosphorylating) | NADPH + H+ + 1,3-Bisphospho-D-glycerate → NADP + Phosphate + Glyceraldehyde3-phosphate | cytosol | 1.2.1.13, 1.2.1.59 | RPE_RS23620 | -
D-glyceraldehyde-3-phosphate aldose-ketose-isomerase | Glyceraldehyde3-phosphate ⇌ Glycerone-phosphate | cytosol | 5.3.1.1 | RPE_RS13005 | -
Ethanol:NAD+ oxidoreductase | NAD + Ethanol ⇌ NADH + H+ + Acetaldehyde | cytosol | 1.1.1.1, 1.1.1.71 | RPE_RS10125 and RPE_RS03040 and RPE_RS06215 and RPE_RS10455 and RPE_RS16545 and RPE_RS02930 and RPE_RS18485 | -
Acetaldehyde:NAD+ oxidoreductase | H2O + NAD + Acetaldehyde → NADH + Acetate + 2 H+ | cytosol | 1.2.1.3, 1.2.1.5 | RPE_RS11340 and RPE_RS16055 and RPE_RS21155 and RPE_RS19575 | -
Acetate:CoA ligase (AMP-forming) | ATP + CoA + Acetate ⇌ PPi + AMP + Acetyl-CoA + H+ | cytosol | 6.2.1.1 | RPE_RS22245 and RPE_RS00345 and RPE_RS11985 and RPE_RS22910 | -
alpha-D-Glucose 1-phosphate 1,6-phosphomutase | Glucose-1-phosphate ⇌ D-glucose-6-phosphate | cytosol | 5.4.2.2, 5.4.2.5 | RPE_RS06470 | -

Subsystem: Glycolysis / Gluconeogenesis